AGORA2 Bacillus cereus W: Tryptophan metabolism
Organism: Bacillus cereus W
19 reactions and 43 genes.

1. Acetyl Coenzyme A C-Acetyltransferase (ACACT1r), EC 2.3.1.9
   2 Acetyl-CoA <=> Acetoacetyl-CoA + CoA  (cytosol)
   Genes: BCW_RS24045 or (BCW_RS14795 or WP_000659358.1 or BCW_RS04700 or BCW_RS01555 or BCW_RS11600) or (BCW_RS11600 or BCW_RS01555 or BCW_RS04700 or WP_001077980.1 or WP_000047989.1 or WP_001206335.1 or BCW_RS14795 or WP_000552083.1)

2. 2-Aminomuconate Reductase (AMCOXO), EC 1.5.1.-
   2-aminomuconate(2-) + H2O + H+ + NADPH => 2-oxoadipate(2-) + NADP+ + Ammonium  (cytosol)
   Genes: WP_000259550.1

3. anthranilate synthase (ANS), EC 4.1.3.27
   chorismate + L-glutamine => anthranilate + L-glutamate + H+ + Pyruvate  (cytosol)
   Genes: (BCW_RS18105 and BCW_RS18100) or BCW_RS09730

4. anthranilate phosphoribosyltransferase (ANPRT), EC 2.4.2.18
   anthranilate + 5-Phospho-alpha-D-ribose 1-diphosphate => Diphosphate + N-(5-Phospho-D-ribosyl)anthranilate  (cytosol)
   Genes: WP_001067345.1 or BCW_RS18095

5. phosphoribosylanthranilate isomerase (PRAI), EC 5.3.1.24
   N-(5-Phospho-D-ribosyl)anthranilate <=> 1-(2-Carboxyphenylamino)-1-deoxy-D-ribulose 5-phosphate  (cytosol)
   Genes: BCW_RS18085

6. indole-3-glycerol-phosphate synthase (IGPS), EC 4.1.1.48
   1-(2-Carboxyphenylamino)-1-deoxy-D-ribulose 5-phosphate + H+ => C-(3-Indolyl)-glycerol 3-phosphate + CO2 + H2O  (cytosol)
   Genes: BCW_RS18090

7. tryptophan synthase (indoleglycerol phosphate) (TRPS1), EC 4.2.1.20
   C-(3-Indolyl)-glycerol 3-phosphate + L-serine => Glyceraldehyde 3-phosphate + H2O + L-tryptophan  (cytosol)
   Genes: (BCW_RS18075 and BCW_RS18080) or BCW_RS12865

8. (1S,2R)-1-C-(indol-3-yl)glycerol 3-phosphate (TRPS3r), EC 4.2.1.20
   C-(3-Indolyl)-glycerol 3-phosphate <=> Glyceraldehyde 3-phosphate + Indole  (cytosol)
   Genes: (BCW_RS18075 and BCW_RS18080) or BCW_RS12865

9. tryptophan synthase (indole) (TRPS2), EC 4.2.1.122, 4.2.1.20
   Indole + L-serine => H2O + L-tryptophan  (cytosol)
   Genes: (BCW_RS18080 and BCW_RS18075) or BCW_RS12865

10. Tryptophan 2-monooxygenase (L_TRPCOO), EC 1.13.12.3
   O2 + L-tryptophan => CO2 + H2O + Indole-3-acetamide  (cytosol)
   Genes: BCW_RS25250 or BCW_RS25375

11. L-Tryptophan:Oxygen 2, 3-Oxidoreductase (Decyclizing) (TRPO2), EC 1.13.11.11, 1.13.11.52
   O2 + L-tryptophan => N-formyl-L-kynurenine  (cytosol)
   Genes: (BCW_RS02935 or WP_001982493.1) or (BCW_RS02935 or WP_001982493.1)

12. N-Formyl-L-Kynurenine Amidohydrolase (FKYNH), EC 3.5.1.9
   N-formyl-L-kynurenine + H2O => L-kynurenine + Formate + H+  (cytosol)
   Genes: (BCW_RS13870 or BCW_RS02930) or WP_000858057.1

13. anthranilate synthase 2 (ANS2), EC 4.1.3.27
   chorismate + Ammonium => anthranilate + H2O + H+ + Pyruvate  (cytosol)
   Genes: (BCW_RS18105 and BCW_RS18100) or BCW_RS09730

14. 5-(2-Formylethyl)-4,6-dihydroxypicolinate: NADP+ Oxidoreductase (FEDHPNTOR)
   5-(beta-Formylethyl)-4,6-dihydroxypicolinate + H2O + NADP+ <=> 5-(beta-Carboxyethyl)-4,6-dihydroxypicolinate + 2 H+ + NADPH  (cytosol)
   Genes: WP_038357156.1 or BCW_RS10750

15. 5-(2-Formylethyl)-4,6-dihydroxypicolinate: NAD+ Oxidoreductase (FEDHPOR)
   5-(beta-Formylethyl)-4,6-dihydroxypicolinate + H2O + NAD+ <=> 5-(beta-Carboxyethyl)-4,6-dihydroxypicolinate + 2 H+ + NADH  (cytosol)
   Genes: WP_038357156.1 or BCW_RS10750

16. 3-Hydroxy-L-Kynurenine Hydrolase (HKYNH), EC 3.7.1.3
   H2O + 3-hydroxy-L-kynurenine => 3-hydroxyanthranilate + L-alanine  (cytosol)
   Genes: WP_001982252.1 or BCW_RS02925

17. Catalase (HMR_4227), EC 1.11.1.6
   2 3-hydroxyanthranilate + 4 O2 => Cinnavalininate + 2 Hydrogen peroxide + 4 H+ + 2 superoxide  (cytosol)
   Genes: BCW_RS22255 or BCW_RS01650 or WP_000500339.1 or WP_001982124.1 or BCW_RS16955 or WP_001069158.1 or WP_000504442.1 or BCW_RS00965

18. Picolinic Acid Decarboxylase (PCLAD), EC 4.1.1.45
   cis,cis-2-amino-3-(3-oxoprop-1-enyl)but-2-enedioate + H+ => 2-aminomuconate 6-semialdehyde(1-) + CO2  (cytosol)
   Genes: WP_001982609.1

19. serotonin O-methyltransferase (STNOMT)
   5-Methyltetrahydrofolate + Serotonin <=> 5-Methoxytryptamine + H+ + 5,6,7,8-Tetrahydrofolate  (cytosol)
   Genes: BCW_RS21980 or WP_001984955.1